Path2Models BMID000000140490: genome-scale metabolic model of Rhodospirillum photometricum DSM 122
Generated automatically from KEGG and MetaCyc with the SuBliMinaL Toolbox for the Path2Models project (PMID 24180668). The file also holds 910 placeholder transport steps without genes, one for each metabolite, which are not listed.

The model has 838 reactions, 1762 metabolites and 543 genes. Metabolites by compartment: intracellular 865, extracellular 864, biomass 33.
The model assigns no subsystems; reactions are grouped by the KEGG pathway of their KEGG reaction, so a group may be only a fragment of its pathway. Arrows are two-way because the pipeline did not curate directions.

Subsystems (reactions, genes):
- Purine metabolism: 57, 52
- Porphyrin and chlorophyll metabolism: 56, 46
- Fatty acid biosynthesis: 43, 14
- Glycolysis / Gluconeogenesis: 37, 34
- Pyrimidine metabolism: 34, 37
- Pyruvate metabolism: 33, 42
- Carbon fixation pathways in prokaryotes: 33, 49
- Cysteine and methionine metabolism: 33, 27
- Arginine and proline metabolism: 32, 32
- Phenylalanine, tyrosine and tryptophan biosynthesis: 28, 17
- Citrate cycle (TCA cycle): 26, 28
- Glyoxylate and dicarboxylate metabolism: 25, 33
- Carotenoid biosynthesis: 24, 6
- Glycine, serine and threonine metabolism: 23, 25
- Valine, leucine and isoleucine degradation: 23, 25
- Valine, leucine and isoleucine biosynthesis: 23, 12
- Methane metabolism: 22, 29
- Carbon fixation in photosynthetic organisms: 22, 24
- Amino sugar and nucleotide sugar metabolism: 22, 18
- Alanine, aspartate and glutamate metabolism: 22, 22
- Aminoacyl-tRNA biosynthesis: 22, 25
- Starch and sucrose metabolism: 20, 19
- Reactions with no subsystem: 18, 36
- Propanoate metabolism: 18, 21
- Terpenoid backbone biosynthesis: 17, 14
- Ubiquinone and other terpenoid-quinone biosynthesis: 17, 12
- One carbon pool by folate: 17, 10
- Lysine biosynthesis: 16, 14
- Pantothenate and CoA biosynthesis: 16, 12
- Butanoate metabolism: 15, 26
- Glutathione metabolism: 15, 14
- Peptidoglycan biosynthesis: 14, 11
- Pentose phosphate pathway: 13, 13
- Fatty acid degradation: 13, 11
- Sulfur metabolism: 13, 13
- Phenylalanine metabolism: 13, 15
- Lipopolysaccharide biosynthesis: 13, 10
- Fructose and mannose metabolism: 12, 11
- Folate biosynthesis: 12, 6
- Glycerophospholipid metabolism: 11, 11
- Biotin metabolism: 11, 8
- Cyanoamino acid metabolism: 10, 6
- Riboflavin metabolism: 10, 7
- Galactose metabolism: 9, 6
- Histidine metabolism: 9, 9
- Thiamine metabolism: 9, 10
- Biosynthesis of unsaturated fatty acids: 8, 9
- Fatty acid elongation: 8, 10
- Nitrogen metabolism: 8, 22
- C5-Branched dibasic acid metabolism: 8, 10
- beta-Alanine metabolism: 8, 7
- Selenocompound metabolism: 8, 12
- Lysine degradation: 7, 10
- Tryptophan metabolism: 7, 10
- Nicotinate and nicotinamide metabolism: 7, 6
- Inositol phosphate metabolism: 6, 3
- Tyrosine metabolism: 6, 7
- Streptomycin biosynthesis: 6, 8
- Glycerolipid metabolism: 6, 6
- D-Glutamine and D-glutamate metabolism: 5, 11
- Benzoate degradation: 4, 7
- Phosphonate and phosphinate metabolism: 4, 4
- Nitrotoluene degradation: 4, 3
- Vitamin B6 metabolism: 4, 4
- Lipoic acid metabolism: 4, 2
- Phenylpropanoid biosynthesis: 4, 3
- Pentose and glucuronate interconversions: 3, 3
- Aminobenzoate degradation: 3, 4
- Synthesis and degradation of ketone bodies: 3, 5
- Glucosinolate biosynthesis: 3, 1
- D-Arginine and D-ornithine metabolism: 3, 1
- D-Alanine metabolism: 3, 3
- Polyketide sugar unit biosynthesis: 3, 5
- Chloroalkane and chloroalkene degradation: 3, 11
- Taurine and hypotaurine metabolism: 2, 7
- Geraniol degradation: 2, 3
- Novobiocin biosynthesis: 2, 5
- Isoquinoline alkaloid biosynthesis: 2, 4
- Tropane, piperidine and pyridine alkaloid biosynthesis: 2, 4
- Caprolactam degradation: 2, 3
- Naphthalene degradation: 2, 1
- Limonene and pinene degradation: 2, 2
- Sesquiterpenoid and triterpenoid biosynthesis: 2, 1
- Ascorbate and aldarate metabolism: 1, 1
- Atrazine degradation: 1, 3
- Benzoxazinoid biosynthesis: 1, 1
- Butirosin and neomycin biosynthesis: 1, 1
- Biosynthesis of vancomycin group antibiotics: 1, 2
- Tetracycline biosynthesis: 1, 4
- Aflatoxin biosynthesis: 1, 4
- Arachidonic acid metabolism: 1, 2
- Zeatin biosynthesis: 1, 1
- Biosynthesis of siderophore group nonribosomal peptides: 1, 1
- Biosynthesis of ansamycins: 1, 1
- Toluene degradation: 1, 1

Biomass reaction BIOMASS_REACTION: glycine + L-tyrosine zwitterion + L-aspartate(1-) + L-lysinium(1+) + L-threonine zwitterion + L-isoleucine zwitterion + L-leucine zwitterion + L-valine zwitterion + L-argininium(1+) + L-asparagine zwitterion + glutamate(1-) + L-glutamine zwitterion + L-proline + L-histidine zwitterion + L-alanine zwitterion + L-serine + L-cysteine zwitterion + L-methionine zwitterion + L-phenylalanine + L-tryptophan zwitterion + AMP + GMP(3-) + CMP + UMP(2-) + dAMP + dGMP(2-) + dCMP(2-) + dTMP + glycogen + ATP => ADP + phosphate + biomass